Streptomycin biosynthesis - Thermococcus sp. 5-4
KEGG pathway thh00521
Organism: Thermococcus sp. 5-4 (Prokaryotes > Archaea > Methanobacteriota > Thermococcus)
Derived from the reference map by orthology, which does not show that the pathway is active here.
Class: Metabolism > Biosynthesis of other secondary metabolites

Streptomycin is an aminocyclitol-aminoglycoside antibiotic produced by Streptomyces griseus. Streptomycin consists of aminocyclitol (streptidine), 6-deoxyhexose (streptose), and N-methyl-L-glucosamine moieties, which are formed by independent biosynthetic pathways. All of the moieties are derived from D-glucose. The streptidine moiety is synthesized via myo-inositol, which is then oxidized at C-1 and transaminated to give scyllo-inosamine. After phosphorylation, the compound is transamidinated by arginine. The same procedure is repeated at the C-3 position. The streptose moiety is made from D-glucose via a dTDP-glucose pathway. The exact biosynthetic route for the N-methyl-L-glucosamine moiety is unknown, though the biosynthetic gene cluster have been proposed.

dTDP-L-Rha biosynthesis, Glc-1P => dTDP-L-Rha (module M00793, complete in this genome):
1. D-Glucose 1-phosphate => dTDP-glucose. dTTP + D-Glucose 1-phosphate <=> Diphosphate + dTDP-glucose (R02328, EC 2.7.7.24). Catalysed by glucose-1-phosphate thymidylyltransferase: CDI07_00015, CDI07_09370; UDP-N-acetylglucosamine diphosphorylase / glucose-1-phosphate thymidylyltransferase / UDP-N-acetylgalactosamine diphosphorylase / glucosamine-1-phosphate N-acetyltransferase / galactosamine-1-phosphate N-acetyltransferase: CDI07_02450.
2. dTDP-glucose => dTDP-4-oxo-6-deoxy-D-glucose. dTDP-glucose <=> dTDP-4-oxo-6-deoxy-D-glucose + H2O (R06513, EC 4.2.1.46). Catalysed by dTDP-glucose 4,6-dehydratase: rfbB (CDI07_09365).
3. dTDP-4-oxo-6-deoxy-D-glucose <=> dTDP-4-dehydro-beta-L-rhamnose (R06514, EC 5.1.3.13). Catalysed by dTDP-4-dehydrorhamnose 3,5-epimerase: rfbC (CDI07_09360).
4. dTDP-4-dehydro-beta-L-rhamnose => dTDP-L-rhamnose. dTDP-L-rhamnose + NADP+ <=> dTDP-4-dehydro-beta-L-rhamnose + NADPH + H+ (R02777, EC 1.1.1.133). Catalysed by dTDP-4-dehydrorhamnose reductase: rfbD (CDI07_09355).

Further reactions:
  D-Glucose 1-phosphate <=> D-Glucose 6-phosphate (R08639, EC 5.4.2.2). Catalysed by phosphomannomutase / phosphoglucomutase: glmM (CDI07_01790).
  D-Glucose 6-phosphate <=> 1D-myo-Inositol 3-phosphate (R07324, EC 5.5.1.4). Catalysed by myo-inositol-1-phosphate synthase: CDI07_06845.
  1D-myo-Inositol 3-phosphate => myo-Inositol. 1D-myo-Inositol 3-phosphate + H2O <=> myo-Inositol + Orthophosphate (R01187, EC 3.1.3.25). Catalysed by myo-inositol-1(or 4)-monophosphatase: CDI07_05910.

Compounds on the reference map, across all species:
D-Glucose; D-Glucose 6-phosphate; D-Glucose 1-phosphate; myo-Inositol; Streptomycin; dTDP-4-dehydro-beta-L-rhamnose; 2,4,6/3,5-Pentahydroxycyclohexanone; dTDP-glucose; Streptidine 6-phosphate; Streptomycin 6-phosphate; 1-Amino-1-deoxy-scyllo-inositol; Dihydrostreptomycin 6-phosphate; 1-Amino-1-deoxy-scyllo-inositol 4-phosphate; 1-Guanidino-1-deoxy-scyllo-inositol 4-phosphate; 1D-1-Guanidino-3-amino-1,3-dideoxy-scyllo-inositol; dTDP-L-rhamnose; dTDP-L-dihydrostreptose; 1D-myo-Inositol 3-phosphate; 1-Guanidino-1-deoxy-scyllo-inositol; 1D-1-Guanidino-1-deoxy-3-dehydro-scyllo-inositol; O-(1->4)-alpha-L-Dihydrostreptosyl-streptidine 6-phosphate; NDP-N-methyl-L-glucosamine; N1-Amidinostreptamine 6-phosphate; dTDP-4-oxo-6-deoxy-D-glucose

Modules complete in this genome:
  dTDP-L-Rha biosynthesis, Glc-1P => dTDP-L-Rha (M00793)

Related pathways:
  Polyketide sugar unit biosynthesis
